One subsystem of P1_B12 (Mvgnu/glyclact), a genome-scale metabolic model of an organism or community that the file does not name: 8 reactions and 10 genes.
The model file names no subsystems; reactions are grouped by the subsystem or pathway that their identifiers have in BiGG, VMH, KEGG or MetaCyc, so a group may be only a fragment of its pathway.

- Glycolaldehyde + H2O + NAD+ -> Glycolate + 2 H+ + NADH in the cytosol. Glycolaldehyde dehydrogenase (EC 1.2.1.21), encoded by BKBDPBAP_02403.
- 5-Formyltetrahydrofolate + H+ -> H2O + 5,10-Methenyltetrahydrofolate in the cytosol. Aminomethyltransferase (EC 2.1.2.10), encoded by BKBDPBAP_02941.
- H2O + 5,10-Methenyltetrahydrofolate <-> 10-Formyltetrahydrofolate + H+ in the cytosol. Methenyltetrahydrofolate cyclohydrolase (EC 1.5.1.15, 3.5.4.9), encoded by BKBDPBAP_00916.
- 10-Formyltetrahydrofolate + H2O -> Formate + H+ + 5,6,7,8-Tetrahydrofolate in the cytosol. Formyltetrahydrofolate deformylase (EC 3.5.1.10), encoded by BKBDPBAP_02538.
- Glycine + NAD+ + 5,6,7,8-Tetrahydrofolate -> CO2 + 5,10-Methylenetetrahydrofolate + NADH + Ammonium in the cytosol. Glycine Cleavage System (EC 1.4.4.2, 1.8.1.4, 2.1.2.10), encoded by BKBDPBAP_03263 or (BKBDPBAP_02949 and BKBDPBAP_02950 and BKBDPBAP_02951 and BKBDPBAP_03263).
- 5,10-Methylenetetrahydrofolate + NADP+ <-> 5,10-Methenyltetrahydrofolate + NADPH in the cytosol. Methylenetetrahydrofolate dehydrogenase (NADP) (EC 1.5.1.5), encoded by BKBDPBAP_00916.
- H2O + 5,10-Methenyltetrahydrofolate -> 5-Formyltetrahydrofolate + H+ in the cytosol. Tetrahydrofolate aminomethyltransferase (EC 2.1.2.10), encoded by BKBDPBAP_03610.
- 2 H+ + 5,10-Methylenetetrahydrofolate + NADH -> 5-Methyltetrahydrofolate + NAD+ in the cytosol. 5,10-methylenetetrahydrofolate reductase (NADH) (EC 1.5.1.20), encoded by BKBDPBAP_03927.

Subsystem: Folate Metabolism